Fatty acid synthesis in Megasphaera nov ERR1022370
Subsystem of AGORA2 Megasphaera nov ERR1022370, a genome-scale metabolic model of Megasphaera nov ERR1022370, version 2.01. It holds 106 reactions and 13 genes.
Reactions are grouped by the subsystem they have in other AGORA2 strains.

reaction | equation | compartment | EC | gene rule | PMID
3-hydroxyacyl-CoA dehydratase (3-hydroxyisobutyryl-CoA) | 2-Methylprop-2-enoyl-CoA + H2O -> (S)-3-Hydroxyisobutyryl-CoA | cytoplasm | 4.2.1.17 | ERR1022370.contigs.RAST.CDS.1099 | -
3-hydroxyacyl-CoA ((R)-3-hydroxybutanoyl-CoA) | (R)-3-hydroxybutanoyl-CoA(4-) <-> crotonoyl-CoA(4-) + H2O | cytoplasm | 4.2.1.55 | ERR1022370.contigs.RAST.CDS.1979 or ERR1022370.contigs.RAST.CDS.647 or ERR1022370.contigs.RAST.CDS.2434 or ERR1022370.contigs.RAST.CDS.972 or ERR1022370.contigs.RAST.CDS.27 | -
3-hydroxyacyl-CoA dehydratase (3-hydroxybutanoyl-CoA) | (S)-3-hydroxybutanoyl-CoA(4-) <-> crotonoyl-CoA(4-) + H2O | cytoplasm | 4.2.1.17 | ERR1022370.contigs.RAST.CDS.1099 | -
2-Methylprop-2-enoyl-CoA (2-Methylbut-2-enoyl-CoA) | 2-methylcrotonoyl-CoA(4-) + H2O <-> (2S,3S)-3-hydroxy-2-methylbutanoyl-CoA(4-) | cytoplasm | 4.2.1.17 | ERR1022370.contigs.RAST.CDS.1099 | -
3-hydroxyacyl-CoA dehydrogenase (2-Methylacetoacetyl-CoA) | (2S,3S)-3-hydroxy-2-methylbutanoyl-CoA(4-) + NAD+ <-> 2-methylacetoacetyl-CoA(4-) + H+ + NADH | cytoplasm | 1.1.1.35 | ERR1022370.contigs.RAST.CDS.1212 and unknown gene | -
Fatty-Acid- Coenzyme A Ligase (Tetradecanoate) | ATP + CoA + tetradecanoate (n-C14:0) -> AMP + Diphosphate + Tetradecanoyl-CoA (n-C14:0CoA) | cytoplasm | 6.2.1.3 | ERR1022370.contigs.RAST.CDS.2176 | -
C160 Fatty Acid Activation | ATP + CoA + Hexadecanoate (n-C16:0) -> AMP + Palmitoyl-CoA (n-C16:0CoA) + Diphosphate | cytoplasm | 6.2.1.3 | ERR1022370.contigs.RAST.CDS.2176 | -
Fatty-Acid- Coenzyme A Ligase (Hexadecenoate) | ATP + CoA + Hexadecenoate (n-C16:1) <-> AMP + Hexadecenoyl-CoA (n-C16:1CoA) + Diphosphate | cytoplasm | - | ERR1022370.contigs.RAST.CDS.2176 | -
C180 Fatty Acid Activation | ATP + CoA + octadecanoate (n-C18:0) -> AMP + Diphosphate + Stearoyl-CoA (n-C18:0CoA) | cytoplasm | 6.2.1.3 | ERR1022370.contigs.RAST.CDS.2176 | -
C181 Fatty Acid Activation | ATP + CoA + octadecenoate (n-C18:1) -> AMP + Octadecenoyl-CoA (n-C18:1CoA) + Diphosphate | cytoplasm | 6.2.1.3 | ERR1022370.contigs.RAST.CDS.2176 | -
fatty-acid--CoA ligase (ANTEISO15) | ATP + CoA + Fatty acid (Anteiso-C15:0) <-> fa4coa,Anteiso-C15:0 CoA Anteisopentadecanoyl-CoA + AMP + Diphosphate | cytoplasm | 6.2.1.3 | ERR1022370.contigs.RAST.CDS.2176 | -
fatty-acid--CoA ligase (ANTEISO17) | ATP + CoA + Fatty acid (Anteiso-C17:0) <-> fa12coa,Anteiso-C17:0 CoA Anteisoheptadecanoyl-CoA + AMP + Diphosphate | cytoplasm | 6.2.1.3 | ERR1022370.contigs.RAST.CDS.2176 | -
fatty-acid--CoA ligase (ISO14) | ATP + CoA + Fatty acid (Iso-C14:0) <-> AMP + fa1coa,Iso-C14:0 CoA Isotetradecanoyl-CoA + Diphosphate | cytoplasm | 6.2.1.3 | ERR1022370.contigs.RAST.CDS.2176 | -
fatty-acid--CoA ligase (ISO15) | ATP + CoA + Fatty acid (Iso-C15:0) <-> AMP + fa3coa,Iso-C15:0 CoA Isopentadecanoyl-CoA + Diphosphate | cytoplasm | 6.2.1.3 | ERR1022370.contigs.RAST.CDS.2176 | -
fatty-acid--CoA ligase (ISO16) | ATP + CoA + Fatty acid (iso-C16:0) <-> AMP + fa6coa,Iso-C16:0 CoA Isohexadecanoyl-CoA + Diphosphate | cytoplasm | 6.2.1.3 | ERR1022370.contigs.RAST.CDS.2176 | -
fatty-acid--CoA ligase (ISO17) | ATP + CoA + Fatty acid (Iso-C17:0) <-> AMP + fa11coa, Iso-C17:0 CoA Isoheptadecanoyl-CoA + Diphosphate | cytoplasm | 6.2.1.3 | ERR1022370.contigs.RAST.CDS.2176 | -
3-hydroxyacyl-CoA dehydrogenase (acetoacetyl-CoA) | Acetoacetyl-CoA + H+ + NADH <-> (S)-3-hydroxybutanoyl-CoA(4-) + NAD+ | cytoplasm | 1.1.1.35 | unknown gene and ERR1022370.contigs.RAST.CDS.1212 | -
3-hydroxyacyl-CoA dehydrogenase (3-oxohexanoyl-CoA) | 3-Oxohexanoyl-CoA + H+ + NADH <-> (S)-3-Hydroxyhexanoyl-CoA + NAD+ | cytoplasm | 1.1.1.35 | ERR1022370.contigs.RAST.CDS.1212 and unknown gene | -
3-hydroxyacyl-CoA dehydrogenase (3-oxooctanoyl-CoA) | 3-Oxooctanoyl-CoA + H+ + NADH <-> (S)-3-Hydroxyoctanoyl-CoA + NAD+ | cytoplasm | 1.1.1.35 | ERR1022370.contigs.RAST.CDS.1212 and unknown gene | -
3-hydroxyacyl-CoA dehydratase (3-hydroxyoctanoyl-CoA) | (S)-3-Hydroxyoctanoyl-CoA <-> H2O + trans-Oct-2-enoyl-CoA | cytoplasm | 4.2.1.17 | ERR1022370.contigs.RAST.CDS.1099 | -
3-hydroxyacyl-CoA dehydrogenase (3-oxodecanoyl-CoA) | 3-Oxodecanoyl-CoA + H+ + NADH <-> (S)-3-Hydroxydecanoyl-CoA + NAD+ | cytoplasm | 1.1.1.35 | ERR1022370.contigs.RAST.CDS.1212 and unknown gene | -
3-hydroxyacyl-CoA dehydratase (3-hydroxydecanoyl-CoA) | (S)-3-Hydroxydecanoyl-CoA <-> trans-Dec-2-enoyl-CoA + H2O | cytoplasm | 4.2.1.17 | ERR1022370.contigs.RAST.CDS.1099 | -
3-hydroxyacyl-CoA dehydrogenase (3-oxododecanoyl-CoA) | 3-Oxododecanoyl-CoA + H+ + NADH <-> (S)-3-Hydroxydodecanoyl-CoA + NAD+ | cytoplasm | 1.1.1.35 | unknown gene and ERR1022370.contigs.RAST.CDS.1212 | -
3-hydroxyacyl-CoA dehydratase (3-hydroxydodecanoyl-CoA) | (S)-3-Hydroxydodecanoyl-CoA <-> trans-Dodec-2-enoyl-CoA + H2O | cytoplasm | 4.2.1.17 | ERR1022370.contigs.RAST.CDS.1099 | -
3-hydroxyacyl-CoA dehydrogenase (3-oxotetradecanoyl-CoA) | 3-Oxotetradecanoyl-CoA + H+ + NADH <-> (S)-3-Hydroxytetradecanoyl-CoA + NAD+ | cytoplasm | 1.1.1.35 | ERR1022370.contigs.RAST.CDS.1212 and unknown gene | -
3-hydroxyacyl-CoA dehydratase (3-hydroxytetradecanoyl-CoA) | (S)-3-Hydroxytetradecanoyl-CoA <-> H2O + trans-Tetradec-2-enoyl-CoA | cytoplasm | 4.2.1.17 | ERR1022370.contigs.RAST.CDS.1099 | -
3-hydroxyacyl-CoA dehydrogenase (3-oxohexadecanoyl-CoA) | 3-oxopalmitoyl-CoA(4-) + H+ + NADH <-> (S)-3-Hydroxyhexadecanoyl-CoA + NAD+ | cytoplasm | 1.1.1.35 | ERR1022370.contigs.RAST.CDS.1212 and unknown gene | -
3-hydroxyacyl-CoA dehydratase (3-hydroxyhexadecanoyl-CoA) | (S)-3-Hydroxyhexadecanoyl-CoA <-> H2O + trans-Hexadec-2-enoyl-CoA | cytoplasm | 4.2.1.17 | ERR1022370.contigs.RAST.CDS.1099 | -
3-hydroxyadipyl-CoA dehydrogenase (NADH) | (3S)-3-Hydroxyadipyl-CoA + NAD+ -> H+ + NADH + 3-Oxoadipyl-CoA | cytoplasm | 1.1.1.35 | unknown gene and ERR1022370.contigs.RAST.CDS.1212 | -
10-methyl-3-hydroxy-dodecanoyl-ACP hydro-lyase | 10-methyl-3-hydroxy-dodecanoyl-ACP -> 10-methyl-trans-dodec-2-enoyl-ACP + H2O | cytoplasm | 4.2.1.59 | - | -
10mtddec2eACP[c][e]:nad[c]P+ oxidoreductase (A-specific) | 10-methyl-trans-dodec-2-enoyl-ACP + H+ + NADPH -> 10-methyl-dodecanoyl-ACP + NADP+ | cytoplasm | 1.3.1.10 | - | -
10-methyl-dodecanoyl-ACPmalonyl-[acyl-carrier-protein] C-acyltransferase (decarboxylating) | 10-methyl-dodecanoyl-ACP + H+ + Malonyl-[acyl-carrier protein] -> 12-methyl-3-oxo-tetra-decanoyl-ACP + acyl carrier protein + CO2 | cytoplasm | 2.3.1.41 | ERR1022370.contigs.RAST.CDS.768 and ERR1022370.contigs.RAST.CDS.773 | -
12-methyl-3-oxo-tetra-decanoyl-ACPNADP+ oxidoreductase | 12-methyl-3-oxo-tetra-decanoyl-ACP + H+ + NADPH <-> 12-methyl-3-hydroxy-tetra-decanoyl-ACP + NADP+ | cytoplasm | 1.1.1.100 | ERR1022370.contigs.RAST.CDS.771 or ERR1022370.contigs.RAST.CDS.2441 or ERR1022370.contigs.RAST.CDS.1499 | -
12-methyl-3-hydroxy-tetra-decanoyl-ACP hydro-lyase | 12-methyl-3-hydroxy-tetra-decanoyl-ACP -> 12-methyl-trans-tetra-dec-2-enoyl-ACP + H2O | cytoplasm | 4.2.1.59 | - | -
12-methyl-trans-tetra-dec-2-enoyl-ACPNAD+ oxidoreductase (A-specific) | 12-methyl-trans-tetra-dec-2-enoyl-ACP + H+ + NADH -> 12-methyl-tetra-decanoyl-ACP + NAD+ | cytoplasm | 1.3.1.9 | - | -
12-methyl-tetra-decanoyl-ACPmalonyl-[acyl-carrier-protein] C-acyltransferase (decarboxylating) | 12-methyl-tetra-decanoyl-ACP + H+ + Malonyl-[acyl-carrier protein] -> 14-methyl-3-oxo-hexa-decanoyl-ACP + acyl carrier protein + CO2 | cytoplasm | 2.3.1.41 | ERR1022370.contigs.RAST.CDS.773 and ERR1022370.contigs.RAST.CDS.768 | -
14-methyl-3-oxo-hexa-decanoyl-ACPNADP+ oxidoreductase | 14-methyl-3-oxo-hexa-decanoyl-ACP + H+ + NADPH <-> 14-methyl-3-hydroxy-hexa-decanoyl-ACP + NADP+ | cytoplasm | 1.1.1.100 | ERR1022370.contigs.RAST.CDS.2441 or ERR1022370.contigs.RAST.CDS.771 or ERR1022370.contigs.RAST.CDS.1499 | -
14-methyl-3-hydroxy-hexa-decanoyl-ACP hydro-lyase | 14-methyl-3-hydroxy-hexa-decanoyl-ACP -> 14-methyl-trans-hexa-dec-2-enoyl-ACP + H2O | cytoplasm | 4.2.1.59 | - | -
14mtpalm2eACP[c][e]:nad[c]P+ oxidoreductase (A-specific) | 14-methyl-trans-hexa-dec-2-enoyl-ACP + H+ + NADPH -> 14-methyl-hexa-decanoyl-ACP + NADP+ | cytoplasm | 1.3.1.10 | - | -
Fatty-acyl-ACP synthase (n-C14:0ACP), reversed | acyl carrier protein + CO2 + H2O + Myristoyl-ACP (n-C14:0ACP) + 2 NADP+ -> Dodecanoyl-ACP (n-C12:0ACP) + 3 H+ + Malonyl-[acyl-carrier protein] + 2 NADPH | cytoplasm | - | - | -
3-oxoacyl-[acyl-carrier-protein] synthase (n-C14:0) | Dodecanoyl-ACP (n-C12:0ACP) + H+ + Malonyl-[acyl-carrier protein] -> 3-Oxotetradecanoyl-[acyl-carrier protein] + acyl carrier protein + CO2 | cytoplasm | 2.3.1.41 | ERR1022370.contigs.RAST.CDS.768 and ERR1022370.contigs.RAST.CDS.773 | -
3-oxoacyl-[acyl-carrier-protein] reductase (n-C14:0) | 3-Oxotetradecanoyl-[acyl-carrier protein] + H+ + NADPH <-> (R)-3-Hydroxytetradecanoyl-[acyl-carrier protein] + NADP+ | cytoplasm | 1.1.1.100 | ERR1022370.contigs.RAST.CDS.1499 or ERR1022370.contigs.RAST.CDS.771 or ERR1022370.contigs.RAST.CDS.2441 | -
3-oxoacyl-[acyl-carrier-protein] synthase (n-C10:0) | H+ + Malonyl-[acyl-carrier protein] + Octanoyl-ACP (n-C8:0ACP) -> 3-Oxodecanoyl-[acyl-carrier protein] + acyl carrier protein + CO2 | cytoplasm | 2.3.1.41 | ERR1022370.contigs.RAST.CDS.768 and ERR1022370.contigs.RAST.CDS.773 | -
3-oxoacyl-[acyl-carrier-protein] reductase (n-C10:0) | 3-Oxodecanoyl-[acyl-carrier protein] + H+ + NADPH <-> (R)-3-Hydroxydecanoyl-[acyl-carrier protein] + NADP+ | cytoplasm | 1.1.1.100 | ERR1022370.contigs.RAST.CDS.1499 or ERR1022370.contigs.RAST.CDS.2441 or ERR1022370.contigs.RAST.CDS.771 | -
10-methyl-undecanoyl-ACPmalonyl-[acyl-carrier-protein] C-acyltransferase (decarboxylating) | 10-methyl-undecanoyl-ACP + H+ + Malonyl-[acyl-carrier protein] -> 12-methyl-3-oxo-tridecanoyl-ACP + acyl carrier protein + CO2 | cytoplasm | 2.3.1.41 | ERR1022370.contigs.RAST.CDS.768 and ERR1022370.contigs.RAST.CDS.773 | -
12-methyl-3-oxo-tridecanoyl-ACPNADP+ oxidoreductase | 12-methyl-3-oxo-tridecanoyl-ACP + H+ + NADPH <-> 12-methyl-3-hydroxy-tridecanoyl-ACP + NADP+ | cytoplasm | 1.1.1.100 | ERR1022370.contigs.RAST.CDS.1499 or ERR1022370.contigs.RAST.CDS.771 or ERR1022370.contigs.RAST.CDS.2441 | -
11-methyl-dodecanoyl-ACPmalonyl-[acyl-carrier-protein] C-acyltransferase (decarboxylating) | 11-methyl-dodecanoyl-ACP + H+ + Malonyl-[acyl-carrier protein] -> 13-methyl-3-oxo-tetra-decanoyl-ACP + acyl carrier protein + CO2 | cytoplasm | 2.3.1.41 | ERR1022370.contigs.RAST.CDS.768 and ERR1022370.contigs.RAST.CDS.773 | -
13-methyl-3-oxo-tetra-decanoyl-ACPNADP+ oxidoreductase | 13-methyl-3-oxo-tetra-decanoyl-ACP + H+ + NADPH <-> 13-methyl-3-hydroxy-tetra-decanoyl-ACP + NADP+ | cytoplasm | 1.1.1.100 | ERR1022370.contigs.RAST.CDS.1499 or ERR1022370.contigs.RAST.CDS.2441 or ERR1022370.contigs.RAST.CDS.771 | -
13-methyl-3-hydroxy-tetra-decanoyl-ACP hydro-lyase | 13-methyl-3-hydroxy-tetra-decanoyl-ACP -> 13-methyl-trans-tetra-dec-2-enoyl-ACP + H2O | cytoplasm | 4.2.1.59 | - | -
13mtmrs2eACP[c][e]:nad[c]P+ oxidoreductase (A-specific) | 13-methyl-trans-tetra-dec-2-enoyl-ACP + H+ + NADPH -> 13-methyl-tetra-decanoyl-ACP + NADP+ | cytoplasm | 1.3.1.10 | - | -
13-methyl-tetra-decanoyl-ACPmalonyl-[acyl-carrier-protein] C-acyltransferase (decarboxylating) | 13-methyl-tetra-decanoyl-ACP + H+ + Malonyl-[acyl-carrier protein] -> 15-methyl-3-oxo-hexa-decanoyl-ACP + acyl carrier protein + CO2 | cytoplasm | 2.3.1.41 | ERR1022370.contigs.RAST.CDS.773 and ERR1022370.contigs.RAST.CDS.768 | -
15-methyl-3-oxo-hexa-decanoyl-ACPNADP+ oxidoreductase | 15-methyl-3-oxo-hexa-decanoyl-ACP + H+ + NADPH <-> 15-methyl-3-hydroxy-hexa-decanoyl-ACP + NADP+ | cytoplasm | 1.1.1.100 | ERR1022370.contigs.RAST.CDS.1499 or ERR1022370.contigs.RAST.CDS.771 or ERR1022370.contigs.RAST.CDS.2441 | -
15-methyl-3-hydroxy-hexa-decanoyl-ACP hydro-lyase | 15-methyl-3-hydroxy-hexa-decanoyl-ACP -> 15-methyl-trans-hexa-dec-2-enoyl-ACP + H2O | cytoplasm | 4.2.1.59 | - | -
15-methyl-trans-hexa-dec-2-enoyl-ACPNAD+ oxidoreductase (A-specific) | 15-methyl-trans-hexa-dec-2-enoyl-ACP + H+ + NADH -> 15-methyl-hexa-decanoyl-ACP + NAD+ | cytoplasm | 1.3.1.9 | - | -
3-oxoacyl-[acyl-carrier-protein] synthase (n-C12:0) | Decanoyl-ACP (n-C10:0ACP) + H+ + Malonyl-[acyl-carrier protein] -> 3-Oxododecanoyl-[acyl-carrier protein] + acyl carrier protein + CO2 | cytoplasm | 2.3.1.41 | ERR1022370.contigs.RAST.CDS.773 and ERR1022370.contigs.RAST.CDS.768 | -
3-oxoacyl-[acyl-carrier-protein] reductase (n-C12:0) | 3-Oxododecanoyl-[acyl-carrier protein] + H+ + NADPH <-> (R)-3-Hydroxydodecanoyl-[acyl-carrier protein] + NADP+ | cytoplasm | 1.1.1.100 | ERR1022370.contigs.RAST.CDS.1499 or ERR1022370.contigs.RAST.CDS.2441 or ERR1022370.contigs.RAST.CDS.771 | -
12-methyl-tridecanoyl-ACPmalonyl-[acyl-carrier-protein] C-acyltransferase (decarboxylating) | 12-methyl-tridecanoyl-ACP + H+ + Malonyl-[acyl-carrier protein] -> 14-methyl-3-oxo-pentadecanoyl-ACP + acyl carrier protein + CO2 | cytoplasm | 2.3.1.41 | ERR1022370.contigs.RAST.CDS.773 and ERR1022370.contigs.RAST.CDS.768 | -
14-methyl-3-oxo-pentadecanoyl-ACPNADP+ oxidoreductase | 14-methyl-3-oxo-pentadecanoyl-ACP + H+ + NADPH <-> 14-methyl-3-hydroxy-pentadecanoyl-ACP + NADP+ | cytoplasm | 1.1.1.100 | ERR1022370.contigs.RAST.CDS.1499 or ERR1022370.contigs.RAST.CDS.2441 or ERR1022370.contigs.RAST.CDS.771 | -
3-oxoacyl-[acyl-carrier-protein] synthase (n-C16:0) | H+ + Malonyl-[acyl-carrier protein] + Myristoyl-ACP (n-C14:0ACP) -> 3-Oxohexadecanoyl-[acyl-carrier protein] + acyl carrier protein + CO2 | cytoplasm | 2.3.1.41 | ERR1022370.contigs.RAST.CDS.773 and ERR1022370.contigs.RAST.CDS.768 | -
3-oxoacyl-[acyl-carrier-protein] reductase (n-C16:0) | 3-Oxohexadecanoyl-[acyl-carrier protein] + H+ + NADPH <-> R-3-hydroxypalmitoyl-[acyl-carrier protein] + NADP+ | cytoplasm | 1.1.1.100 | ERR1022370.contigs.RAST.CDS.1499 or ERR1022370.contigs.RAST.CDS.771 or ERR1022370.contigs.RAST.CDS.2441 | -
3-oxoacyl-[acyl-carrier-protein] synthase (n-C18:0) | H+ + Malonyl-[acyl-carrier protein] + Palmitoyl-ACP (n-C16:0ACP) -> 3-Oxooctadecanoyl-[acyl-carrier protein] + acyl carrier protein + CO2 | cytoplasm | 2.3.1.41 | ERR1022370.contigs.RAST.CDS.773 and ERR1022370.contigs.RAST.CDS.768 | -
3-oxoacyl-[acyl-carrier-protein] reductase (n-C18:0) | 3-Oxooctadecanoyl-[acyl-carrier protein] + H+ + NADPH <-> (R)-3-Hydroxyoctadecanoyl-[acyl-carrier protein] + NADP+ | cytoplasm | 1.1.1.100 | ERR1022370.contigs.RAST.CDS.1499 or ERR1022370.contigs.RAST.CDS.771 or ERR1022370.contigs.RAST.CDS.2441 | -
2-methylpropionyl-ACPmalonyl-[acyl-carrier-protein] C-acyltransferase (decarboxylating) | 2-methylpropionyl-ACP,isobutyryl-ACP + H+ + Malonyl-[acyl-carrier protein] -> 4-methyl-3-oxo-pentanoyl-ACP + acyl carrier protein + CO2 | cytoplasm | 2.3.1.41 | ERR1022370.contigs.RAST.CDS.768 and ERR1022370.contigs.RAST.CDS.773 | -
4-methyl-3-oxo-pentanoyl-ACPNADP+ oxidoreductase | 4-methyl-3-oxo-pentanoyl-ACP + H+ + NADPH <-> 4-methyl-3-hydroxy-pentanoyl-ACP + NADP+ | cytoplasm | 1.1.1.100 | ERR1022370.contigs.RAST.CDS.771 or ERR1022370.contigs.RAST.CDS.2441 or ERR1022370.contigs.RAST.CDS.1499 | -
3-methylbutanoyl-ACPmalonyl-[acyl-carrier-protein] C-acyltransferase (decarboxylating) | 3-methylbutanoyl-ACP,isovaleryl-ACP + H+ + Malonyl-[acyl-carrier protein] -> 5-methyl-3-oxo-hexanoyl-ACP + acyl carrier protein + CO2 | cytoplasm | 2.3.1.41 | ERR1022370.contigs.RAST.CDS.773 and ERR1022370.contigs.RAST.CDS.768 | -
5-methyl-3-oxo-hexanoyl-ACPNADP+ oxidoreductase | 5-methyl-3-oxo-hexanoyl-ACP + H+ + NADPH <-> 5-methyl-3-hydroxy-hexanoyl-ACP + NADP+ | cytoplasm | 1.1.1.100 | ERR1022370.contigs.RAST.CDS.771 or ERR1022370.contigs.RAST.CDS.2441 or ERR1022370.contigs.RAST.CDS.1499 | -
5-methyl-3-hydroxy-hexanoyl-ACP hydro-lyase | 5-methyl-3-hydroxy-hexanoyl-ACP -> 5-methyl-trans-hex-2-enoyl-ACP + H2O | cytoplasm | 4.2.1.59 | - | -
5mthex2eACP[c][e]:nad[c]P+ oxidoreductase (A-specific) | 5-methyl-trans-hex-2-enoyl-ACP + H+ + NADPH -> 5-methyl-hexanoyl-ACP + NADP+ | cytoplasm | 1.3.1.10 | - | -
5-methyl-hexanoyl-ACPmalonyl-[acyl-carrier-protein] C-acyltransferase (decarboxylating) | 5-methyl-hexanoyl-ACP + H+ + Malonyl-[acyl-carrier protein] -> 7-methyl-3-oxo-octanoyl-ACP + acyl carrier protein + CO2 | cytoplasm | 2.3.1.41 | ERR1022370.contigs.RAST.CDS.768 and ERR1022370.contigs.RAST.CDS.773 | -
7-methyl-3-oxo-octanoyl-ACPNADP+ oxidoreductase | 7-methyl-3-oxo-octanoyl-ACP + H+ + NADPH <-> 7-methyl-3-hydroxy-octanoyl-ACP + NADP+ | cytoplasm | 1.1.1.100 | ERR1022370.contigs.RAST.CDS.1499 or ERR1022370.contigs.RAST.CDS.771 or ERR1022370.contigs.RAST.CDS.2441 | -
7-methyl-3-hydroxy-octanoyl-ACP hydro-lyase | 7-methyl-3-hydroxy-octanoyl-ACP -> 7-methyl-trans-oct-2-enoyl-ACP + H2O | cytoplasm | 4.2.1.59 | - | -
7mtoct2eACP[c][e]:nad[c]P+ oxidoreductase (A-specific) | 7-methyl-trans-oct-2-enoyl-ACP + H+ + NADPH -> 7-methyl-octanoyl-ACP + NADP+ | cytoplasm | 1.3.1.10 | - | -
7-methyl-octanoyl-ACPmalonyl-[acyl-carrier-protein] C-acyltransferase (decarboxylating) | 7-methyl-octanoyl-ACP + H+ + Malonyl-[acyl-carrier protein] -> 9-methyl-3-oxo-decanoyl-ACP + acyl carrier protein + CO2 | cytoplasm | 2.3.1.41 | ERR1022370.contigs.RAST.CDS.773 and ERR1022370.contigs.RAST.CDS.768 | -
9-methyl-3-oxo-decanoyl-ACPNADP+ oxidoreductase | 9-methyl-3-oxo-decanoyl-ACP + H+ + NADPH <-> 9-methyl-3-hydroxy-decanoyl-ACP + NADP+ | cytoplasm | 1.1.1.100 | ERR1022370.contigs.RAST.CDS.1499 or ERR1022370.contigs.RAST.CDS.2441 or ERR1022370.contigs.RAST.CDS.771 | -
9-methyl-3-hydroxy-decanoyl-ACP hydro-lyase | 9-methyl-3-hydroxy-decanoyl-ACP -> 9-methyl-trans-dec-2-enoyl-ACP + H2O | cytoplasm | 4.2.1.59 | - | -
9mtdec2eACP[c][e]:nad[c]P+ oxidoreductase (A-specific | 9-methyl-trans-dec-2-enoyl-ACP + H+ + NADPH -> 9-methyl-decanoyl-ACP + NADP+ | cytoplasm | 1.3.1.10 | - | -
9-methyl-decanoyl-ACPmalonyl-[acyl-carrier-protein] C-acyltransferase (decarboxylating) | 9-methyl-decanoyl-ACP + H+ + Malonyl-[acyl-carrier protein] -> 11-methyl-3-oxo-dodecanoyl-ACP + acyl carrier protein + CO2 | cytoplasm | 2.3.1.41 | ERR1022370.contigs.RAST.CDS.768 and ERR1022370.contigs.RAST.CDS.773 | -
11-methyl-3-oxo-dodecanoyl-ACPNADP+ oxidoreductase | 11-methyl-3-oxo-dodecanoyl-ACP + H+ + NADPH <-> 11-methyl-3-hydroxy-dodecanoyl-ACP + NADP+ | cytoplasm | 1.1.1.100 | ERR1022370.contigs.RAST.CDS.2441 or ERR1022370.contigs.RAST.CDS.771 or ERR1022370.contigs.RAST.CDS.1499 | -
11-methyl-3-hydroxy-dodecanoyl-ACP hydro-lyase | 11-methyl-3-hydroxy-dodecanoyl-ACP -> 11-methyl-trans-dodec-2-enoyl-ACP + H2O | cytoplasm | 4.2.1.59 | - | -
11mtddec2eACP[c][e]:nad[c]P+ oxidoreductase (A-specific) | 11-methyl-trans-dodec-2-enoyl-ACP + H+ + NADPH -> 11-methyl-dodecanoyl-ACP + NADP+ | cytoplasm | 1.3.1.10 | - | -
4-methyl-3-oxo-hexanoyl-ACPmalonyl-[acyl-carrier-protein] C-acyltransferase (decarboxylating) | 2-methylbutanoyl-ACP,2-methylbutyryl-ACP + H+ + Malonyl-[acyl-carrier protein] -> 4-methyl-3-oxo-hexanoyl-ACP + acyl carrier protein + CO2 | cytoplasm | 2.3.1.41 | ERR1022370.contigs.RAST.CDS.768 and ERR1022370.contigs.RAST.CDS.773 | -
4-methyl-3-oxo-hexanoyl-ACPNADP+ oxidoreductase | 4-methyl-3-oxo-hexanoyl-ACP + H+ + NADPH <-> 4-methyl-3-hydroxy-hexanoyl-ACP + NADP+ | cytoplasm | 1.1.1.100 | ERR1022370.contigs.RAST.CDS.771 or ERR1022370.contigs.RAST.CDS.2441 or ERR1022370.contigs.RAST.CDS.1499 | -
4-methyl-3-hydroxy-hexanoyl-ACP hydro-lyase | 4-methyl-3-hydroxy-hexanoyl-ACP -> 4-methyl-trans-hex-2-enoyl-ACP + H2O | cytoplasm | 4.2.1.59 | - | -
4-methyl-trans-hex-2-enoyl-ACPNAD+ oxidoreductase (A-specific) | 4-methyl-trans-hex-2-enoyl-ACP + H+ + NADH -> 4-methyl-hexanoyl-ACP + NAD+ | cytoplasm | 1.3.1.9 | - | -
4-methyl-hexanoyl-ACPmalonyl-[acyl-carrier-protein] C-acyltransferase (decarboxylating) | 4-methyl-hexanoyl-ACP + H+ + Malonyl-[acyl-carrier protein] -> 6-methyl-3-oxo-octanoyl-ACP + acyl carrier protein + CO2 | cytoplasm | 2.3.1.41 | ERR1022370.contigs.RAST.CDS.768 and ERR1022370.contigs.RAST.CDS.773 | -
6-methyl-3-oxo-octanoyl-ACPNADP+ oxidoreductase | 6-methyl-3-oxo-octanoyl-ACP + H+ + NADPH <-> 6-methyl-3-hydroxy-octanoyl-ACP + NADP+ | cytoplasm | 1.1.1.100 | ERR1022370.contigs.RAST.CDS.1499 or ERR1022370.contigs.RAST.CDS.771 or ERR1022370.contigs.RAST.CDS.2441 | -
6-methyl-3-hydroxy-octanoyl-ACP hydro-lyase | 6-methyl-3-hydroxy-octanoyl-ACP -> 6-methyl-trans-oct-2-enoyl-ACP + H2O | cytoplasm | 4.2.1.59 | - | -
6mtoct2eACP[c][e]:nad[c]P+ oxidoreductase (A-specific) | 6-methyl-trans-oct-2-enoyl-ACP + H+ + NADPH -> 6-methyl-octanoyl-ACP + NADP+ | cytoplasm | 1.3.1.10 | - | -
6-methyl-octanoyl-ACPmalonyl-[acyl-carrier-protein] C-acyltransferase (decarboxylating) | 6-methyl-octanoyl-ACP + H+ + Malonyl-[acyl-carrier protein] -> 8-methyl-3-oxo-decanoyl-ACP + acyl carrier protein + CO2 | cytoplasm | 2.3.1.41 | ERR1022370.contigs.RAST.CDS.773 and ERR1022370.contigs.RAST.CDS.768 | -
8-methyl-3-oxo-decanoyl-ACPNADP+ oxidoreductase | 8-methyl-3-oxo-decanoyl-ACP + H+ + NADPH <-> 8-methyl-3-hydroxy-decanoyl-ACP + NADP+ | cytoplasm | 1.1.1.100 | ERR1022370.contigs.RAST.CDS.771 or ERR1022370.contigs.RAST.CDS.2441 or ERR1022370.contigs.RAST.CDS.1499 | -
8-methyl-3-hydroxy-decanoyl-ACP hydro-lyase | 8-methyl-3-hydroxy-decanoyl-ACP -> 8-methyl-trans-dec-2-enoyl-ACP + H2O | cytoplasm | 4.2.1.59 | - | -
8-methyl-trans-dec-2-enoyl-ACPNAD+ oxidoreductase (A-specific) | 8-methyl-trans-dec-2-enoyl-ACP + H+ + NADH -> 8-methyl-decanoyl-ACP + NAD+ | cytoplasm | 1.3.1.9 | - | -
8-methyl-decanoyl-ACPmalonyl-[acyl-carrier-protein] C-acyltransferase (decarboxylating) | 8-methyl-decanoyl-ACP + H+ + Malonyl-[acyl-carrier protein] -> 10-methyl-3-oxo-dodecanoyl-ACP + acyl carrier protein + CO2 | cytoplasm | 2.3.1.41 | ERR1022370.contigs.RAST.CDS.773 and ERR1022370.contigs.RAST.CDS.768 | -
10-methyl-3-oxo-dodecanoyl-ACPNADP+ oxidoreductase | 10-methyl-3-oxo-dodecanoyl-ACP + H+ + NADPH <-> 10-methyl-3-hydroxy-dodecanoyl-ACP + NADP+ | cytoplasm | 1.1.1.100 | ERR1022370.contigs.RAST.CDS.771 or ERR1022370.contigs.RAST.CDS.2441 or ERR1022370.contigs.RAST.CDS.1499 | -
4-methyl-pentanoyl-ACPmalonyl-[acyl-carrier-protein] C-acyltransferase (decarboxylating) | 4-methyl-pentanoyl-ACP + H+ + Malonyl-[acyl-carrier protein] -> 6-methyl-3-oxo-heptanoyl-ACP + acyl carrier protein + CO2 | cytoplasm | 2.3.1.41 | ERR1022370.contigs.RAST.CDS.773 and ERR1022370.contigs.RAST.CDS.768 | -
6-methyl-3-oxo-heptanoyl-ACPNADP+ oxidoreductase | 6-methyl-3-oxo-heptanoyl-ACP + H+ + NADPH <-> 6-methyl-3-hydroxy-heptanoyl-ACP + NADP+ | cytoplasm | 1.1.1.100 | ERR1022370.contigs.RAST.CDS.2441 or ERR1022370.contigs.RAST.CDS.771 or ERR1022370.contigs.RAST.CDS.1499 | -
3-oxoacyl-[acyl-carrier-protein] synthase (n-C6:0) | Butyryl-ACP (n-C4:0ACP) + H+ + Malonyl-[acyl-carrier protein] -> 3-Oxohexanoyl-[acyl-carrier protein] + acyl carrier protein + CO2 | cytoplasm | 2.3.1.41 | ERR1022370.contigs.RAST.CDS.773 and ERR1022370.contigs.RAST.CDS.768 | -
3-oxoacyl-[acyl-carrier-protein] reductase (n-C6:0) | 3-Oxohexanoyl-[acyl-carrier protein] + H+ + NADPH <-> (R)-3-Hydroxyhexanoyl-[acyl-carrier protein] + NADP+ | cytoplasm | 1.1.1.100 | ERR1022370.contigs.RAST.CDS.2441 or ERR1022370.contigs.RAST.CDS.771 or ERR1022370.contigs.RAST.CDS.1499 | -
6-methyl-heptanoyl-ACPmalonyl-[acyl-carrier-protein] C-acyltransferase (decarboxylating) | 6-methyl-heptanoyl-ACP + H+ + Malonyl-[acyl-carrier protein] -> 8-methyl-3-oxo-nonanoyl-ACP + acyl carrier protein + CO2 | cytoplasm | 2.3.1.41 | ERR1022370.contigs.RAST.CDS.773 and ERR1022370.contigs.RAST.CDS.768 | -
8-methyl-3-oxo-nonanoyl-ACPNADP+ oxidoreductase | 8-methyl-3-oxo-nonanoyl-ACP + H+ + NADPH <-> 8-methyl-3-hydroxy-nonanoyl-ACP + NADP+ | cytoplasm | 1.1.1.100 | ERR1022370.contigs.RAST.CDS.2441 or ERR1022370.contigs.RAST.CDS.771 or ERR1022370.contigs.RAST.CDS.1499 | -
3-oxoacyl-[acyl-carrier-protein] synthase (n-C8:0) | H+ + Hexanoyl-ACP (n-C6:0ACP) + Malonyl-[acyl-carrier protein] -> 3-Oxooctanoyl-[acyl-carrier protein] + acyl carrier protein + CO2 | cytoplasm | 2.3.1.41 | ERR1022370.contigs.RAST.CDS.773 and ERR1022370.contigs.RAST.CDS.768 | -
3-oxoacyl-[acyl-carrier-protein] reductase (n-C8:0) | 3-Oxooctanoyl-[acyl-carrier protein] + H+ + NADPH <-> (R)-3-Hydroxyoctanoyl-[acyl-carrier protein] + NADP+ | cytoplasm | 1.1.1.100 | ERR1022370.contigs.RAST.CDS.1499 or ERR1022370.contigs.RAST.CDS.771 or ERR1022370.contigs.RAST.CDS.2441 | -
8-methyl-nonanoyl-ACPmalonyl-[acyl-carrier-protein] C-acyltransferase (decarboxylating) | 8-methyl-nonanoyl-ACP + H+ + Malonyl-[acyl-carrier protein] -> 10-methyl-3-oxo-undecanoyl-ACP + acyl carrier protein + CO2 | cytoplasm | 2.3.1.41 | ERR1022370.contigs.RAST.CDS.768 and ERR1022370.contigs.RAST.CDS.773 | -
10-methyl-3-oxo-undecanoyl-ACPNADP+ oxidoreductase | 10-methyl-3-oxo-undecanoyl-ACP + H+ + NADPH <-> 10-methyl-3-hydroxy-undecanoyl-ACP + NADP+ | cytoplasm | 1.1.1.100 | ERR1022370.contigs.RAST.CDS.771 or ERR1022370.contigs.RAST.CDS.2441 or ERR1022370.contigs.RAST.CDS.1499 | -
beta-ketoacyl-ACP synthase | Acetyl-ACP + H+ + Malonyl-[acyl-carrier protein] -> acyl carrier protein + Acetoacetyl-ACP + CO2 | cytoplasm | 2.3.1.41 | ERR1022370.contigs.RAST.CDS.768 and ERR1022370.contigs.RAST.CDS.773 | -
3-oxoacyl-[acyl-carrier-protein] reductase (n-C4:0) | Acetoacetyl-ACP + H+ + NADPH <-> (3R)-3-Hydroxyacyl-[acyl-carrier protein] + NADP+ | cytoplasm | 1.1.1.100 | ERR1022370.contigs.RAST.CDS.771 or ERR1022370.contigs.RAST.CDS.2441 or ERR1022370.contigs.RAST.CDS.1499 | -

Genes: ERR1022370.contigs.RAST.CDS.1499, ERR1022370.contigs.RAST.CDS.2441, ERR1022370.contigs.RAST.CDS.771, ERR1022370.contigs.RAST.CDS.768, ERR1022370.contigs.RAST.CDS.773, ERR1022370.contigs.RAST.CDS.1099, ERR1022370.contigs.RAST.CDS.1979, ERR1022370.contigs.RAST.CDS.647, ERR1022370.contigs.RAST.CDS.2434, ERR1022370.contigs.RAST.CDS.972, ERR1022370.contigs.RAST.CDS.27, ERR1022370.contigs.RAST.CDS.2176, ERR1022370.contigs.RAST.CDS.1212